One subsystem of AGORA2 Campylobacter jejuni subsp jejuni 1997 7, a genome-scale metabolic model of Campylobacter jejuni subsp jejuni 1997 7, version 2.01: 18 reactions and 19 genes.

1. Acetyl Coenzyme A Synthetase, EC 6.2.1.1
   Acetate + ATP + CoA => Acetyl-CoA + AMP + Diphosphate  (cytosol)
   Genes: WP_002851288.1 or CJE21_RS01265

2. alcohol dehydrogenase (ethanol), EC 1.1.1.1, 1.1.1.71
   Ethanol + NAD+ <=> Acetaldehyde + H+ + NADH  (cytosol)
   Genes: CJE21_RS01320 or CJE21_RS01320

3. Enolase, EC 4.2.1.11
   D-Glycerate 2-phosphate <=> H2O + Phosphoenolpyruvate  (cytosol)
   Genes: 889223.3.223_3.peg

4. Pyruvate Kinase, EC 2.7.1.40
   ADP + H+ + Phosphoenolpyruvate => ATP + Pyruvate  (cytosol)
   Genes: 889223.3.1131_36.peg

5. L-Lactate Dehydrogenase, EC 1.1.1.27
   L-lactate + NAD+ <=> H+ + NADH + Pyruvate  (cytosol)
   Genes: (CJE21_RS07250 or WP_002884440.1) or (WP_002884440.1 or CJE21_RS07250)

6. phosphoenolpyruvate synthase, EC 2.7.9.2
   ATP + H2O + Pyruvate => AMP + 2 H+ + Phosphoenolpyruvate + phosphate  (cytosol)
   Genes: CJE21_RS06170

7. Fructose-Bisphosphate Aldolase, EC 4.1.2.13
   D-Fructose 1,6-bisphosphate <=> Dihydroxyacetone phosphate + Glyceraldehyde 3-phosphate  (cytosol)
   Genes: 889223.3.1564_5.peg

8. Triose-Phosphate Isomerase, EC 5.3.1.1
   Dihydroxyacetone phosphate <=> Glyceraldehyde 3-phosphate  (cytosol)
   Genes: 889223.3.389_45.peg

9. Glyceraldehyde-3-Phosphate Dehydrogenase, EC 1.2.1.12, 1.2.1.59
   Glyceraldehyde 3-phosphate + NAD+ + phosphate <=> 3-Phospho-D-glyceroyl phosphate + H+ + NADH  (cytosol)
   Genes: CJE21_RS06245

10. Diphosphoglyceromutase, EC 5.4.2.4
   3-Phospho-D-glyceroyl phosphate <=> 2,3-bisphosphonato-D-glycerate(5-) + H+  (cytosol)
   Genes: CJE21_RS06225

11. Phosphoglycerate Kinase, EC 2.7.2.3
   3-Phospho-D-glycerate + ATP <=> 3-Phospho-D-glyceroyl phosphate + ADP  (cytosol)
   Genes: 889223.3.390_30.peg

12. Fructose-Bisphosphatase, EC 3.1.3.11
   D-Fructose 1,6-bisphosphate + H2O => D-Fructose 6-phosphate + phosphate  (cytosol)
   Genes: 889223.3.1064_8.peg

13. beta-D-Glucose 6-phosphate ketol-isomerase, EC 5.3.1.9
   beta-D-glucose 6-phosphate <=> D-Fructose 6-phosphate  (cytosol)
   Genes: CJE21_RS01255 or WP_002855462.1

14. Glucose-6-Phosphate Isomerase, EC 5.3.1.9
   D-Glucose 6-phosphate <=> D-Fructose 6-phosphate  (cytosol)
   Genes: 889223.3.1436_27.peg

15. pyruvate dehydrogenase (dihydrolipoamide dehydrogenase), EC 1.8.1.4
   dihydrolipoamide + NAD+ => H+ + lipoamide + NADH  (cytosol)
   Genes: CJE21_RS07715

16. Phosphoglycerate Mutase, EC 5.4.2.1, 5.4.2.11, 5.4.2.12
   D-Glycerate 2-phosphate <=> 3-Phospho-D-glycerate  (cytosol)
   Genes: 889223.3.725_34.peg

17. Phosphoglucomutase, EC 5.4.2.2, 5.4.2.5, 5.4.2.8
   D-Glucose 1-phosphate <=> D-Glucose 6-phosphate  (cytosol)
   Genes: CJE21_RS06225

18. alpha-D-Glucose 6-phosphate ketol-isomerase, EC 5.3.1.9
   D-Glucose 6-phosphate <=> beta-D-glucose 6-phosphate  (cytosol)
   Genes: CJE21_RS01255 or WP_002855462.1

Genes: WP_002851288.1, CJE21_RS01265, CJE21_RS01320, CJE21_RS06225, 889223.3.223_3.peg, 889223.3.1564_5.peg, 889223.3.1064_8.peg, CJE21_RS01255, WP_002855462.1, CJE21_RS06245, CJE21_RS07250, WP_002884440.1, CJE21_RS07715, 889223.3.1436_27.peg, 889223.3.390_30.peg, 889223.3.725_34.peg, CJE21_RS06170, 889223.3.1131_36.peg, 889223.3.389_45.peg

Subsystem: Glycolysis/gluconeogenesis